Pathway: Cysteine and methionine metabolism - Escherichia coli O157:H7 Sakai (EHEC)
KEGG pathway ecs00270
Organism: Escherichia coli O157:H7 Sakai (EHEC) (Prokaryotes > Bacteria > Enterobacteria > Escherichia)
The steps and any description are KEGG's general ones. This genome's genes are matched to them by orthology.
Class: Metabolism > Amino acid metabolism

Cysteine and methionine are sulfur-containing amino acids. Cysteine is synthesized from serine through different pathways in different organism groups. In bacteria and plants, cysteine is converted from serine (via acetylserine) by transfer of hydrogen sulfide. In animals, methionine-derived homocysteine is used as sulfur source and its condensation product with serine (cystathionine) is converted to cysteine. Cysteine is metabolized to pyruvate in multiple routes. Methionine is an essential amino acid, which animals cannot synthesize. In bacteria and plants, methionine is synthesized from aspartate. S-Adenosylmethionine (SAM), synthesized from methionine and ATP, is a methyl group donor in many important transfer reactions including DNA methylation for regulation of gene expression. SAM may also be used to regenerate methionine in the methionine salvage pathway.

Methionine biosynthesis, aspartate => homoserine => methionine (module M00017, complete in this genome)
1. L-Aspartate => 4-Phospho-L-aspartate. ATP + L-Aspartate <=> ADP + 4-Phospho-L-aspartate (R00480, EC 2.7.2.4). Catalysed by aspartate kinase: lysC (ECs_5007); bifunctional aspartokinase / homoserine dehydrogenase 1: thrA (ECs_0002); bifunctional aspartokinase / homoserine dehydrogenase 2: metL (ECs_4869).
2. 4-Phospho-L-aspartate => L-Aspartate 4-semialdehyde. L-Aspartate 4-semialdehyde + Orthophosphate + NADP+ <=> 4-Phospho-L-aspartate + NADPH + H+ (R02291, EC 1.2.1.11). Catalysed by aspartate-semialdehyde dehydrogenase: asd (ECs_4278).
3. L-Aspartate 4-semialdehyde <=> L-Homoserine. L-Homoserine + NAD+ <=> L-Aspartate 4-semialdehyde + NADH + H+ (R01773, EC 1.1.1.3). Catalysed by bifunctional aspartokinase / homoserine dehydrogenase 1: thrA; bifunctional aspartokinase / homoserine dehydrogenase 2: metL. Alternatively: L-Homoserine + NADP+ <=> L-Aspartate 4-semialdehyde + NADPH + H+ (R01775, EC 1.1.1.3). Catalysed by bifunctional aspartokinase / homoserine dehydrogenase 1: thrA; bifunctional aspartokinase / homoserine dehydrogenase 2: metL.
4. L-Homoserine <=> O-Succinyl-L-homoserine. Succinyl-CoA + L-Homoserine <=> CoA + O-Succinyl-L-homoserine (R01777, EC 2.3.1.46). Catalysed by homoserine O-succinyltransferase/O-acetyltransferase: metA (ECs_4931).
5. O-Succinyl-L-homoserine => L-Cystathionine. O-Succinyl-L-homoserine + L-Cysteine <=> L-Cystathionine + Succinate (R03260, EC 2.5.1.48). Catalysed by cystathionine gamma-synthase: metB (ECs_4868).
6. From the product of step 3: L-Homoserine => O-Phospho-L-homoserine. ATP + L-Homoserine <=> ADP + O-Phospho-L-homoserine (R01771, EC 2.7.1.39). Catalysed by homoserine kinase: thrB (ECs_0003).
7. O-Phospho-L-homoserine => L-Cystathionine. Reaction R13363. No gene is listed for this step.
8. L-Cystathionine => L-Homocysteine. L-Cystathionine + H2O <=> L-Homocysteine + Ammonia + Pyruvate (R01286, EC 4.4.1.13). Catalysed by cysteine-S-conjugate beta-lyase: metC (ECs_3892); cysteine-S-conjugate beta-lyase: malY (ECs_2330).
9. L-Homocysteine => L-Methionine. 5-Methyltetrahydrofolate + L-Homocysteine <=> Tetrahydrofolate + L-Methionine (R00946, EC 2.1.1.13). Catalysed by 5-methyltetrahydrofolate--homocysteine methyltransferase: metH (ECs_4937). Alternatively: 5-Methyltetrahydropteroyltri-L-glutamate + L-Homocysteine <=> Tetrahydropteroyltri-L-glutamate + L-Methionine (R04405, EC 2.1.1.14). Catalysed by 5-methyltetrahydropteroyltriglutamate--homocysteine methyltransferase: metE (ECs_4759).

Cysteine biosynthesis, serine => cysteine (module M00021, complete in this genome)
1. L-Serine <=> O-Acetyl-L-serine. L-Serine + Acetyl-CoA <=> O-Acetyl-L-serine + CoA (R00586, EC 2.3.1.30). Catalysed by serine O-acetyltransferase: cysE (ECs_4485).
2. O-Acetyl-L-serine + Hydrogen sulfide => L-Cysteine. O-Acetyl-L-serine + Hydrogen sulfide <=> L-Cysteine + Acetate (R00897, EC 2.5.1.47). Catalysed by cysteine synthase: cysK (ECs_3286).

Cysteine biosynthesis, methionine => cysteine (module M00609, partly present)
1. L-Methionine => S-Adenosyl-L-methionine. Orthophosphate + Diphosphate + S-Adenosyl-L-methionine <=> ATP + L-Methionine + H2O (R00177, EC 2.5.1.6). Catalysed by S-adenosylmethionine synthetase: metK (ECs_3818).
2. S-Adenosyl-L-methionine => S-Adenosyl-L-homocysteine. Reaction R10404. No gene is listed for this step.
3. S-Adenosyl-L-homocysteine => S-Ribosyl-L-homocysteine. S-Adenosyl-L-homocysteine + H2O <=> S-Ribosyl-L-homocysteine + Adenine (R00194, EC 3.2.2.9). Catalysed by adenosylhomocysteine nucleosidase: mtn (ECs_0163).
4. S-Ribosyl-L-homocysteine => L-Homocysteine. S-Ribosyl-L-homocysteine <=> (S)-4,5-Dihydroxypentane-2,3-dione + L-Homocysteine (R01291, EC 4.4.1.21). Catalysed by S-ribosylhomocysteine lyase: luxS (ECs_3549).
5. L-Homocysteine => L-Cystathionine. Reaction R10305. No gene is listed for this step.
6. L-Cystathionine <=> L-Cysteine. Reaction R01001. No gene is listed for this step.

Further reactions
- S-Adenosyl-L-methionine => S-Adenosylmethioninamine. S-Adenosyl-L-methionine + H+ <=> S-Adenosylmethioninamine + CO2 (R00178, EC 4.1.1.50). Catalysed by S-adenosylmethionine decarboxylase: speD (ECs_0124).
- S-Adenosylmethioninamine => 5'-Methylthioadenosine. S-Adenosylmethioninamine + Putrescine <=> 5'-Methylthioadenosine + Spermidine (R01920, EC 2.5.1.16). Catalysed by spermidine synthase: speE (ECs_0125).
- 5'-Methylthioadenosine => 5-Methylthio-D-ribose. 5'-Methylthioadenosine + H2O <=> Adenine + 5-Methylthio-D-ribose (R01401, EC 3.2.2.9). Catalysed by adenosylhomocysteine nucleosidase: mtn.
- 5'-Methylthioadenosine => S-Methyl-5-thio-D-ribose 1-phosphate. 5'-Methylthioadenosine + Orthophosphate <=> Adenine + S-Methyl-5-thio-D-ribose 1-phosphate (R01402, EC 2.4.2.28). Catalysed by purine-nucleoside/S-methyl-5'-thioadenosine phosphorylase / adenosine deaminase: yfiH (ECs_3456).
- 4-Methylthio-2-oxobutanoic acid => L-Methionine. 4-Methylthio-2-oxobutanoic acid + L-Glutamate <=> L-Methionine + 2-Oxoglutarate (R07396, EC 2.6.1.57). Catalysed by aromatic-amino-acid transaminase: tyrB (ECs_5036).
- S-Adenosyl-L-methionine => S-Adenosyl-L-homocysteine. S-Adenosyl-L-methionine + DNA cytosine <=> S-Adenosyl-L-homocysteine + 5-Methylcytosine in DNA (R04858, EC 2.1.1.37). Catalysed by DNA (cytosine-5)-methyltransferase 1: ECs_1953, dcm (ECs_2699).
- L-Homoserine => O-Acetyl-L-homoserine. Acetyl-CoA + L-Homoserine <=> CoA + O-Acetyl-L-homoserine (R01776, EC 2.3.1.31). Catalysed by homoserine O-succinyltransferase/O-acetyltransferase: metA.
- O-Acetyl-L-homoserine => L-Homocysteine. O-Acetyl-L-homoserine + Thiosulfate + Thioredoxin + H+ <=> L-Homocysteine + Sulfite + Thioredoxin disulfide + Acetate (R02026). Catalysed by cystathionine gamma-synthase: metB.
- O-Acetyl-L-homoserine => L-Cystathionine. O-Acetyl-L-homoserine + L-Cysteine <=> L-Cystathionine + Acetate (R03217, EC 2.5.1.48). Catalysed by cystathionine gamma-synthase: metB.
- O-Succinyl-L-homoserine => 2-Oxobutanoate. O-Succinyl-L-homoserine + H2O <=> 2-Oxobutanoate + Succinate + Ammonia (R00999, EC 2.5.1.48). Catalysed by cystathionine gamma-synthase: metB.
- 2-Oxobutanoate <=> (S)-2-Aminobutanoate. (S)-2-Aminobutanoate + 2-Oxoglutarate <=> 2-Oxobutanoate + L-Glutamate (R10991, EC 2.6.1.42). Catalysed by branched-chain amino acid aminotransferase: ilvE (ECs_4704).
- (S)-2-Aminobutanoate => gamma-L-Glutamyl-L-2-aminobutyrate. ATP + L-Glutamate + (S)-2-Aminobutanoate <=> ADP + Orthophosphate + gamma-L-Glutamyl-L-2-aminobutyrate (R10993, EC 6.3.2.2). Catalysed by glutamate---cysteine ligase: gshA (ECs_3550).
- O-Succinyl-L-homoserine => L-Homocysteine. O-Succinyl-L-homoserine + Hydrogen sulfide <=> L-Homocysteine + Succinate (R01288, EC 2.5.1.48). Catalysed by cystathionine gamma-synthase: metB.
- L-Cysteine <=> Pyruvate. L-Cysteine + H2O <=> Hydrogen sulfide + Pyruvate + Ammonia (R00782, EC 4.4.1.13). Catalysed by cysteine-S-conjugate beta-lyase: metC; cysteine-S-conjugate beta-lyase: malY.
- 3-Sulfino-L-alanine => 3-Sulfinylpyruvate. 3-Sulfino-L-alanine + 2-Oxoglutarate <=> 3-Sulfinylpyruvate + L-Glutamate (R02619, EC 2.6.1.1). Catalysed by aspartate aminotransferase: aspC (ECs_1011).
- Mercaptopyruvate => Pyruvate. Mercaptopyruvate + Thioredoxin <=> Hydrogen sulfide + Pyruvate + Thioredoxin disulfide (R03105, EC 2.8.1.2). Catalysed by thiosulfate/3-mercaptopyruvate sulfurtransferase: sseA (ECs_3387).
- L-Cysteine <=> Mercaptopyruvate. L-Cysteine + 2-Oxoglutarate <=> Mercaptopyruvate + Glutamate (R00896, EC 2.6.1.1). Catalysed by aspartate aminotransferase: aspC.
- L-Cysteate <=> 3-Sulfopyruvate. L-Cysteate + 2-Oxoglutarate <=> 3-Sulfopyruvate + L-Glutamate (R02433, EC 2.6.1.1). Catalysed by aspartate aminotransferase: aspC.
- L-Cysteine <=> D-Cysteine (R00903, EC 5.1.1.10). Catalysed by amino-acid racemase: ygeA (ECs_3697).
- L-Cystine => Thiocysteine. L-Cystine + H2O <=> Pyruvate + Ammonia + Thiocysteine (R02408, EC 4.4.1.13). Catalysed by cysteine-S-conjugate beta-lyase: metC; cysteine-S-conjugate beta-lyase: malY.
- L-Serine => Dehydroalanine. L-Serine <=> Dehydroalanine + H2O (R00590, EC 4.3.1.17). Catalysed by L-serine dehydratase: tdcG_1 (ECs_2523), tdcG_2 (ECs_3657), tdcG_3 (ECs_3992).
- O-Phospho-L-serine <=> 3-Phosphonooxypyruvate. O-Phospho-L-serine + 2-Oxoglutarate <=> 3-Phosphonooxypyruvate + L-Glutamate (R04173, EC 2.6.1.52). Catalysed by phosphoserine aminotransferase: serC (ECs_0990).
- 3-Phosphonooxypyruvate <=> 3-Phospho-D-glycerate. 3-Phospho-D-glycerate + NAD+ <=> 3-Phosphonooxypyruvate + NADH + H+ (R01513, EC 1.1.1.95). Catalysed by D-3-phosphoglycerate dehydrogenase / 2-oxoglutarate reductase: serA (ECs_3784).
- O-Phospho-L-serine => L-Cysteine. O-Phospho-L-serine + Hydrogen sulfide <=> L-Cysteine + Orthophosphate (R07274, EC 2.5.1.47). Catalysed by cysteine synthase: cysK.
- O-Acetyl-L-serine => S-Sulfo-L-cysteine. O-Acetyl-L-serine + Thiosulfate <=> S-Sulfo-L-cysteine + Acetate (R03132, EC 2.5.1.144). Catalysed by S-sulfo-L-cysteine synthase (O-acetyl-L-serine-dependent): cysM (ECs_3292).
- L-Methionine S-oxide => L-Methionine. L-Methionine + Thioredoxin disulfide + H2O <=> L-Methionine S-oxide + Thioredoxin (R02025, EC 1.8.4.14). Catalysed by L-methionine (R)-S-oxide reductase: msrC (ECs_2542).
- (2R)-3-Sulfolactate <=> 3-Sulfopyruvate. (2R)-3-Sulfolactate + NAD+ <=> 3-Sulfopyruvate + NADH + H+ (R07136, EC 1.1.1.37). Catalysed by malate dehydrogenase: mdh (ECs_4109).

Compounds on the reference map, across all species
S-Adenosyl-L-methionine; S-Adenosyl-L-homocysteine; Pyruvate; L-Alanine; L-Aspartate; Glutathione; Sulfate; L-Serine; L-Methionine; Sulfite; L-Cysteine; 2-Oxobutanoate; L-Homocysteine; 5'-Methylthioadenosine; 3-Phospho-D-glycerate; L-Homoserine; Hydrogen sulfide; Methanethiol; L-Aspartate 4-semialdehyde; L-Cystine; L-Cysteate; 3-Sulfino-L-alanine; D-Cysteine; Mercaptopyruvate; O-Acetyl-L-serine; O-Phospho-L-serine; O-Acetyl-L-homoserine; O-Phospho-L-homoserine; O-Succinyl-L-homoserine; S-Adenosylmethioninamine; 4-Methylthio-2-oxobutanoic acid; 1-Aminocyclopropane-1-carboxylate; L-Homocystine; Thiocysteine; Dehydroalanine; L-Cystathionine; (S)-2-Aminobutanoate; L-Methionine S-oxide; 4-Phospho-L-aspartate; 5-Methylthio-D-ribose; N-Formylmethionine; 3-Phosphonooxypyruvate; S-Inosyl-L-homocysteine; S-Ribosyl-L-homocysteine; S-Methyl-5-thio-D-ribose 1-phosphate; S-Methyl-5-thio-D-ribulose 1-phosphate; Nicotianamine; Aminoacyl-L-methionine; S-Glutathionyl-L-cysteine; 3-Sulfinylpyruvate; 3-Sulfopyruvate; 3-Mercaptolactate; S-Sulfo-L-cysteine; Ethylene; 3-(Methylthio)propanoate; Sulfur dioxide; 1-Deoxy-D-xylulose 5-phosphate; HSO3-; (S)-3-Sulfolactate; (2R)-3-Sulfolactate; 1,2-Dihydroxy-5-(methylthio)pent-1-en-3-one; 2,3-Diketo-5-methylthiopentyl-1-phosphate; 2-Hydroxy-3-keto-5-methylthiopentenyl-1-phosphate; N-Acyl-L-homoserine lactone; 5'-S-Methyl-5'-thioinosine; gamma-L-Glutamyl-L-2-aminobutyrate; Ophthalmate; S-Methyl-1-thio-D-xylulose 5-phosphate

Modules complete in this genome
- Cysteine biosynthesis, serine => cysteine (M00021)
- Methionine biosynthesis, aspartate => homoserine => methionine (M00017)

Related pathways
- Glycolysis / Gluconeogenesis; Alanine, aspartate and glutamate metabolism; Glycine, serine and threonine metabolism; Valine, leucine and isoleucine biosynthesis; Taurine and hypotaurine metabolism; Glutathione metabolism; Pyruvate metabolism; Propanoate metabolism; Pantothenate and CoA biosynthesis; Terpenoid backbone biosynthesis; Sulfur metabolism
